One subsystem of Path2Models BMID000000141646, a genome-scale metabolic model of Petrotoga mobilis (strain DSM 10674 / SJ95): 34 reactions and 61 genes.
The model assigns no subsystems; reactions are grouped by the KEGG pathway of their KEGG reaction, so a group may be only a fragment of its pathway. Arrows are two-way because the pipeline did not curate directions.

1. D-fructose-1,6-bisphosphate D-glyceraldehyde-3-phosphate-lyase (glycerone-phosphate-forming), EC 4.1.2.13
   D-fructofuranose 1,6-bisphosphate(4-) <-> D-glyceraldehyde 3-phosphate + glycerone phosphate  (intracellular)
   Genes: Pmob_0646 or Pmob_1538 or MetaCyc_GH51_669_MONOMER
   KEGG R01068, R01070

2. D-glyceraldehyde-3-phosphate:NAD+ oxidoreductase (phosphorylating), EC 1.2.1.12, 1.2.1.13, 1.2.1.59
   H(+) + NADH(2-) + 3-phosphonato-D-glyceroyl phosphate(4-) <-> D-glyceraldehyde 3-phosphate + NAD(+) + phosphate  (intracellular)
   Genes: Pmob_1445 or MetaCyc_GH51_1482_MONOMER
   KEGG R01061

3. D-glyceraldehyde-3-phosphate aldose-ketose-isomerase, EC 5.3.1.1
   glycerone phosphate <-> D-glyceraldehyde 3-phosphate  (intracellular)
   Genes: Pmob_1444 or MetaCyc_GH51_1481_MONOMER
   KEGG R01015

4. D-glyceraldehyde-3-phosphate:ferredoxin oxidoreductase, EC 1.2.7.5, 1.2.7.6
   2 H(+) + 3-phospho-D-glycerate + 2 reduced ferredoxin <-> 2 oxidized ferredoxin + H2O + D-glyceraldehyde 3-phosphate  (intracellular)
   Genes: Pmob_0381
   KEGG R07159

5. D-glyceraldehyde-3-phosphate:NADP+ oxidoreductase (phosphorylating), EC 1.2.1.13, 1.2.1.59
   H(+) + 3-phosphonato-D-glyceroyl phosphate(4-) + NADPH <-> NADP(+) + D-glyceraldehyde 3-phosphate + phosphate  (intracellular)
   Genes: Pmob_1445
   KEGG R01063

6. D-glyceraldehyde 3-phosphate:NADP+ oxidoreductase, EC 1.2.1.9
   H2O + NADP(+) + D-glyceraldehyde 3-phosphate <-> 2 H(+) + 3-phospho-D-glycerate + NADPH  (intracellular)
   Genes: Pmob_0381
   KEGG R01058

7. 2-Phospho-D-glycerate 2,3-phosphomutase, EC 5.4.2.1, 5.4.2.4
   3-phospho-D-glycerate <-> 2-phospho-D-glycerate  (intracellular)
   Genes: Pmob_0045 or Pmob_0139 or MetaCyc_GH51_45_MONOMER or MetaCyc_GH51_139_MONOMER
   KEGG R01518

8. 2-phospho-D-glycerate hydro-lyase (phosphoenolpyruvate-forming), EC 4.2.1.11
   H2O + phosphoenolpyruvate <-> 2-phospho-D-glycerate  (intracellular)
   Genes: Pmob_1722 or MetaCyc_GH51_1769_MONOMER
   KEGG R00658

9. ATP:3-phospho-D-glycerate 1-phosphotransferase, EC 2.7.2.3
   3-phosphonato-D-glyceroyl phosphate(4-) + ADP <-> 3-phospho-D-glycerate + ATP  (intracellular)
   Genes: Pmob_1444 or MetaCyc_GH51_1481_MONOMER
   KEGG R01512

10. pyruvate:ferredoxin 2-oxidoreductase (CoA-acetylating), EC 1.2.7.-, 1.2.7.1
   H(+) + CO(2) + reduced ferredoxin + acetyl-CoA(4-) <-> CoA + oxidized ferredoxin + pyruvate  (intracellular)
   Genes: Pmob_0584 or Pmob_0585 or Pmob_0586 or Pmob_0587 or Pmob_0839 or MetaCyc_GH51_204_MONOMER or MetaCyc_GH51_469_MONOMER or MetaCyc_GH51_604_MONOMER or MetaCyc_GH51_605_MONOMER or MetaCyc_GH51_1515_MONOMER
   KEGG R01196

11. (S)-Lactate:NAD+ oxidoreductase, EC 1.1.1.27
   H(+) + NADH(2-) + pyruvate <-> (S)-lactate + NAD(+)  (intracellular)
   Genes: Pmob_1893 or MetaCyc_GH51_1948_MONOMER
   KEGG R00703

12. enzyme N6-(dihydrolipoyl)lysine:NAD+ oxidoreductase, EC 1.8.1.4
   H(+) + NADH(2-) + Enzyme N6-(lipoyl)lysine <-> dihydrolipoylprotein + NAD(+)  (intracellular)
   Genes: Pmob_0839 or Pmob_0202 or Pmob_0203 or Pmob_0458 or Pmob_0459 or Pmob_1474 or Pmob_1475 or Pmob_1476 or Pmob_1477 or Pmob_1667 or Pmob_1668 or Pmob_0584 or Pmob_0585 or Pmob_0586 or Pmob_0587
   KEGG R07618

13. acetyl-CoA:enzyme N6-(dihydrolipoyl)lysine S-acetyltransferase, EC 2.3.1.12
   dihydrolipoylprotein + acetyl-CoA(4-) <-> CoA + [Dihydrolipoyllysine-residue acetyltransferase] S-acetyldihydrolipoyllysine  (intracellular)
   Genes: Pmob_0839 or Pmob_0584 or Pmob_0585 or Pmob_0586 or Pmob_0587
   KEGG R02569

14. R03270, EC 1.2.4.1
   H(+) + [Dihydrolipoyllysine-residue acetyltransferase] S-acetyldihydrolipoyllysine + Thiamine diphosphate <-> 2-Hydroxyethyl-ThPP + Enzyme N6-(lipoyl)lysine  (intracellular)
   Genes: Pmob_0839 or Pmob_0584 or Pmob_0585 or Pmob_0586 or Pmob_0587
   KEGG R03270

15. pyruvate:thiamin diphosphate acetaldehydetransferase (decarboxylating), EC 1.2.4.1, 2.2.1.6, 4.1.1.1
   H(+) + H(+) + pyruvate + Thiamine diphosphate <-> CO(2) + 2-Hydroxyethyl-ThPP  (intracellular)
   Genes: Pmob_1591 or Pmob_1592 or Pmob_0839 or Pmob_0584 or Pmob_0585 or Pmob_0586 or Pmob_0587
   KEGG R00014

16. ATP:oxaloacetate carboxy-lyase (transphosphorylating;phosphoenolpyruvate-forming), EC 4.1.1.49
   CO(2) + ADP + phosphoenolpyruvate <-> ATP + oxaloacetate  (intracellular)
   KEGG R00341

17. ethanol:NAD+ oxidoreductase, EC 1.1.1.1, 1.1.1.6, 1.1.1.71, 1.1.1.78
   H(+) + NADH(2-) + acetaldehyde <-> ethanol + NAD(+)  (intracellular)
   Genes: MetaCyc_GH51_1589_MONOMER
   KEGG R00754

18. ATP:pyruvate 2-O-phosphotransferase, EC 2.7.1.40
   pyruvate + ATP <-> H(+) + ADP + phosphoenolpyruvate  (intracellular)
   Genes: Pmob_1917 or Pmob_0907 or MetaCyc_GH51_1973_MONOMER
   KEGG R00200

19. ATP:D-fructose-6-phosphate 1-phosphotransferase, EC 2.7.1.11
   H(+) + D-fructofuranose 1,6-bisphosphate(4-) + ADP <-> ATP + beta-D-fructofuranose 6-phosphate(2-)  (intracellular)
   Genes: Pmob_0993 or Pmob_1767 or Pmob_1788 or Pmob_1916 or Pmob_0740 or Pmob_1538 or MetaCyc_GH51_1814_MONOMER or MetaCyc_GH51_1026_MONOMER or MetaCyc_GH51_1972_MONOMER
   KEGG R00756, R04779

20. D-Fructose-1,6-bisphosphate 1-phosphohydrolase, EC 3.1.3.11
   H2O + D-fructofuranose 1,6-bisphosphate(4-) <-> beta-D-fructofuranose 6-phosphate(2-) + phosphate  (intracellular)
   Genes: Pmob_0740 or Pmob_1538 or Pmob_0993 or Pmob_1767 or Pmob_1788 or Pmob_1916 or MetaCyc_GH51_765_MONOMER
   KEGG R00762, R04780

21. alpha-D-Glucose 6-phosphate ketol-isomerase, EC 5.3.1.9
   beta-D-fructofuranose 6-phosphate(2-) <-> alpha-D-glucose 6-phosphate(2-)  (intracellular)
   Genes: Pmob_1066 or MetaCyc_GH51_1099_MONOMER
   KEGG R02740

22. alpha-D-Glucose 6-phosphate ketol-isomerase, EC 5.1.3.15, 5.3.1.9
   alpha-D-glucose 6-phosphate(2-) <-> beta-D-glucose 6-phosphate(2-)  (intracellular)
   Genes: Pmob_1066
   KEGG R02739

23. D-glucose-6-phosphate aldose-ketose-isomerase, EC 5.3.1.9
   beta-D-fructofuranose 6-phosphate(2-) <-> beta-D-glucose 6-phosphate(2-)  (intracellular)
   Genes: Pmob_1066 or MetaCyc_GH51_1099_MONOMER
   KEGG R00771, R03321

24. ATP:beta-D-glucose 6-phosphotransferase, EC 2.7.1.1, 2.7.1.2
   H(+) + beta-D-glucose 6-phosphate(2-) + ADP <-> beta-D-glucose + ATP  (intracellular)
   Genes: Pmob_0466 or Pmob_0855 or Pmob_1217 or MetaCyc_GH51_1251_MONOMER
   KEGG R01600

25. D-glucose 1-epimerase, EC 5.1.3.3
   beta-D-glucose <-> alpha-D-glucose  (intracellular)
   Genes: Pmob_1182
   KEGG R01602

26. ATP:alpha-D-glucose 6-phosphotransferase, EC 2.7.1.1, 2.7.1.2
   H(+) + alpha-D-glucose 6-phosphate(2-) + ADP <-> ATP + alpha-D-glucose  (intracellular)
   Genes: Pmob_0466 or Pmob_0855 or Pmob_1217
   KEGG R01786

27. alpha-D-Glucose 6-phosphate phosphohydrolase, EC 3.1.3.9
   H2O + alpha-D-glucose 6-phosphate(2-) <-> phosphate + alpha-D-glucose  (intracellular)
   Genes: Pmob_0466 or Pmob_0855 or Pmob_1217
   KEGG R01788

28. Polyphosphate:D-glucose 6-phosphotransferase, EC 2.7.1.63
   an oligophosphate + alpha-D-glucose <-> an oligophosphate + alpha-D-glucose 6-phosphate(2-)  (intracellular)
   Genes: Pmob_0466 or Pmob_0855 or Pmob_1217
   KEGG R02189

29. Polyphosphate:D-glucose 6-phosphotransferase, EC 2.7.1.63
   beta-D-glucose + an oligophosphate <-> an oligophosphate + beta-D-glucose 6-phosphate(2-)  (intracellular)
   Genes: Pmob_0466 or Pmob_0855 or Pmob_1217
   KEGG R02187

30. ADP:D-glucose 6-phosphotransferase, EC 2.7.1.147
   H(+) + AMP + beta-D-glucose 6-phosphate(2-) <-> beta-D-glucose + ADP  (intracellular)
   Genes: Pmob_0466 or Pmob_0855 or Pmob_1217
   KEGG R09086

31. ADP:D-glucose 6-phosphotransferase, EC 2.7.1.147
   H(+) + AMP + alpha-D-glucose 6-phosphate(2-) <-> ADP + alpha-D-glucose  (intracellular)
   Genes: Pmob_0466 or Pmob_0855 or Pmob_1217
   KEGG R09085

32. alpha-D-Glucose 1-phosphate 1,6-phosphomutase, EC 5.4.2.10, 5.4.2.2, 5.4.2.5, 5.4.2.6, 5.4.2.8
   alpha-D-glucose 6-phosphate(2-) <-> alpha-D-glucose 1-phosphate(2-)  (intracellular)
   Genes: MetaCyc_GH51_1808_MONOMER or MetaCyc_GH51_1911_MONOMER
   KEGG R00959

33. ADP:D-fructose-6-phosphate 1-phosphotransferase, EC 2.7.1.146
   H(+) + AMP + D-fructofuranose 1,6-bisphosphate(4-) <-> ADP + beta-D-fructofuranose 6-phosphate(2-)  (intracellular)
   Genes: Pmob_0740 or Pmob_0993 or Pmob_1538 or Pmob_1767 or Pmob_1788 or Pmob_1916
   KEGG R05805, R09084

34. Acetate:CoA ligase (ADP-forming), EC 6.2.1.13
   CoA + acetate + ATP <-> acetyl-CoA(4-) + ADP + phosphate  (intracellular)
   Genes: MetaCyc_GH51_464_MONOMER
   KEGG R00229

Subsystem: Glycolysis / Gluconeogenesis